Organism: Mus musculus
Category: Metabolic
Propagated by homology from PW037104

## Summary
A triglyceride (TG, triacylglycerol, TAG, or triacylglyceride) is an ester derived from glycerol and three fatty acids. Triglycerides are the main constituents of body fat in humans and other animals, as well as vegetable fat. They are also present in the blood to enable the bidirectional transference of adipose fat and blood glucose from the liver, and are a major component of human skin oils. (Wikipedia) De novo biosynthesis of triglycerides is also known as the phosphatidic acid pathway, and it is mainly associated with the liver and adipose tissue. All membrane-localized enzymes are coloured dark green in the image. First, dihydroxyacetone phosphate (or glycerone phosphate) from glycolysis is used by the cytosolic enzyme glycerol-3-phosphate dehydrogenase [NAD(+)] to synthesize sn-glycerol 3-phosphate. Second, the mitochondrial outer membrane enzyme glycerol-3-phosphate acyltransferase esterifies an acyl-group to the sn-1 position of sn-glycerol 3-phosphate to form 1-acyl-sn-glycerol 3-phosphate (lysophosphatidic acid or LPA). The next three steps are localized to the endoplasmic reticulum membrane. The enzyme 1-acyl-sn-glycerol-3-phosphate acyltransferase converts LPA into phosphatidic acid (1,2-diacyl-sn-glycerol 3-phosphate) by esterifying an acyl-group to the sn-2 position of the glycerol backbone. Next, magnesium-dependent phosphatidate phosphatase catalyzes the conversion of phosphatidic acid into diacylglycerol. Last, the enzyme diacylglycerol O-acyltransferase synthesizes triacylglycerol from diacylglycerol and a fatty acyl-CoA.

## Reactions among these elements
1. Dihydroxyacetone phosphate + NADH => Glycerol 3-phosphate + NAD; enzyme: Glycerol-3-phosphate dehydrogenase [NAD(+)], cytoplasmic (Gpd1)
2. Docosanoyl-CoA + Glycerol 3-phosphate => Coenzyme A + LysoPA(22:0/0:0); enzyme: Glycerol-3-phosphate acyltransferase (Gpam)
3. LysoPA(22:0/0:0) + Eicosanoyl-CoA => Coenzyme A + PA(22:0/20:0); enzyme: 1-Acyl-sn-glycerol-3-phosphate acyltransferase
4. PA(22:0/20:0) + Water => DG(22:0/20:0/0:0) + Phosphate; enzyme: Phosphatidate phosphatase
5. DG(22:0/20:0/0:0) + Isononadecanoyl-CoA => TG(22:0/20:0/i-19:0) + Coenzyme A; enzyme: Diacylglycerol O-acyltransferase

## Proteins
Glycerol-3-phosphate dehydrogenase [NAD(+)], cytoplasmic (Gpd1, P13707); Glycerol-3-phosphate dehydrogenase [NAD(+)], cytoplasmic (Gpd1, Q5DTS5); Glycerol-3-phosphate acyltransferase; 1-acyl-sn-glycerol-3-phosphate acyltransferase

## Genes in the diagram
Gpam, Agpat1, Lpin1, Dgat1

## Metabolites
Coenzyme A; DG(22:0/20:0/0:0); Dihydroxyacetone phosphate; Docosanoyl-CoA; Eicosanoyl-CoA; Glycerol 3-phosphate; Hydrogen Ion; Isononadecanoyl-CoA; LysoPA(22:0/0:0); NAD; NADH; PA(22:0/20:0); Phosphate; TG(22:0/20:0/i-19:0); Water

Pathway: De Novo Triacylglycerol Biosynthesis TG(22:0/20:0/i-19:0) (PW143770)